SRR9275248.asm1 (Gibbons-Lab/2021_microbiome_course_data): Sterol Biosynthesis
Organism: an organism or community that the file does not name
4 reactions and 1 gene.
The model file names no subsystems; reactions are grouped by the subsystem or pathway that their identifiers have in BiGG, VMH, KEGG or MetaCyc, so a group may be only a fragment of its pathway.

- CoA + R Mevalonate + 2 NADP+ <-> 2 H+ + Hydroxymethylglutaryl CoA + 2 NADPH in the cytosol. Hydroxymethylglutaryl CoA reductase (EC 1.1.1.34), no gene assigned.
- ATP + R Mevalonate -> R 5 Phosphomevalonate + ADP + H+ in the cytosol. Mevalonate kinase  atp (EC 2.7.1.36), encoded by k141_15_107.
- R 5 Phosphomevalonate + ATP -> R 5 Diphosphomevalonate + ADP in the cytosol. Phosphomevalonate kinase (EC 2.7.4.2), no gene assigned.
- R 5 Diphosphomevalonate + ATP -> ADP + CO2 + Isopentenyl diphosphate + Phosphate in the cytosol. Diphosphomevalonate decarboxylase (EC 4.1.1.33), no gene assigned.